One subsystem of PlantCoreMetabolism v1.3.0 (cropsinsilico/tissue-specific-FBA-models), a genome-scale metabolic model of an organism or community that the file does not name: 4 reactions.

1. SAICARSYN-RXN:Phosphoribosylaminoimidazole-succinocarboxamide synthetase, EC 6.3.2.6
   0.88 PHOSPHORIBOSYL-CARBOXY-AMINOIMIDAZOLE + L-ASPARTATE + 0.1 aATP + 0.9 ATP + 0.12 aPHOSPHORIBOSYL-CARBOXY-AMINOIMIDAZOLE => 1.02 H+ + P-RIBOSYL-4-SUCCCARB-AMINOIMIDAZOLE + Pi + 0.8 ADP + 0.2 aADP  (plastid)

2. AICARSYN-RXN:Adenylosuccinate lyase, EC 4.3.2.2
   P-RIBOSYL-4-SUCCCARB-AMINOIMIDAZOLE => Fumarate + AICAR  (plastid)

3. AICARTRANSFORM-RXN:Phosphoribosylaminoimidazolecarboxamide formyltransferase, EC 2.1.2.3
   AICAR + 10-FORMYL-THF => PHOSPHORIBOSYL-FORMAMIDO-CARBOXAMIDE + Tetrahydrofolate  (plastid)

4. IMPCYCLOHYDROLASE-RXN:NIL, EC 3.5.4.10
   PHOSPHORIBOSYL-FORMAMIDO-CARBOXAMIDE => H2O + IMP  (plastid)

Subsystem: inosine-5'-phosphate  biosynthesis I